output_orthofinder_from_IAI1 (PaulineGHG/aucomana): L-isoleucine biosynthesis II
Organism: an organism or community that the file does not name
3 reactions and 8 genes.

reaction | equation | compartment | EC | gene rule | PMID
ACETOOHBUTSYN-RXN: 2-aceto-2-hydroxy-butyrate synthase | H+ + pyruvate + 2-oxobutanoate => (S)-2-aceto-2-hydroxybutanoate + CO2 | cytosol | - | (SF3790) or (SF3791) or (SF0072) or (SF3844) or (SF0073) or (SF3843) | -
BRANCHED-CHAINAMINOTRANSFERILEU-RXN: branched-chain amino-acid aminotransferase | L-isoleucine + 2-oxoglutarate <=> L-glutamate + (3S)-3-methyl-2-oxopentanoate | cytosol | - | SF3845 | -
DIHYDROXYMETVALDEHYDRAT-RXN: 2,3-Dihydroxy-3-methylvalerate dehydratase | (R)-2,3-dihydroxy-3-methylpentanoate => H2O + (3S)-3-methyl-2-oxopentanoate | cytosol | - | SF3846 | -

Genes: SF3790, SF3791, SF0072, SF3844, SF0073, SF3843, SF3845, SF3846